EMBL GEMs Filifactor alocis ATCC 35896, a genome-scale metabolic model of Filifactor alocis ATCC 35896: subsystems with one or two reactions
The model file names no subsystems; reactions are grouped by the subsystem or pathway that their identifiers have in BiGG, VMH, KEGG or MetaCyc, so a group may be only a fragment of its pathway.

Transport, Outer Membrane
1. 2-oxobutanoate transport via diffusion (extracellular to periplasm) (2OBUTtex)
   2-Oxobutanoate [extracellular space] <=> 2-Oxobutanoate [periplasm]
2. Guanine transport via diffusion (extracellular to periplasm) (GUAtex)
   Guanine [extracellular space] <=> Guanine [periplasm]

Benzoate degradation
1. 3-oxoadipyl-CoA thiolase (3OXCOAT), EC 2.3.1.174
   CoA + 3-Oxoadipyl-CoA => Acetyl-CoA + Succinyl-CoA  (cytosol)
   Genes: HMPREF0389_RS06035

Aminosugars metabolism
1. Phosphoacetylglucosamine mutase (ACGAMPM), EC 5.4.2.3
   N-Acetyl-D-glucosamine 6-phosphate <=> N-Acetyl-D-glucosamine 1-phosphate  (cytosol)

Fatty Acid Degradation
1. Acyl-CoA dehydrogenase (butanoyl-CoA) (ACOAD1), EC 1.3.99.2
   Crotonoyl-CoA + H+ + NADH => Butanoyl-CoA + NAD+  (cytosol)
   Genes: HMPREF0389_RS09385 or HMPREF0389_RS06030
2. Acyl-CoA dehydrogenase (hexanoyl-CoA) (ACOAD2), EC 1.3.1.44
   H+ + Trans-Hex-2-enoyl-CoA + NADH => Hexanoyl-CoA (n-C6:0CoA) + NAD+  (cytosol)
   Genes: HMPREF0389_RS09385 or HMPREF0389_RS06030

Nucleotides
1. Adenylate kinase (d form) (ADKd)
   DAMP + DATP <=> 2 DADP  (cytosol)
   Genes: HMPREF0389_RS06435

Thiamine metabolism
1. 4 amino 5 hydroxymethyl 2 methylpyrimidine synthetase (AHMMPS)
   5-amino-1-(5-phospho-D-ribosyl)imidazole + 2 H+ => 4-Amino-5-hydroxymethyl-2-methylpyrimidine + Glycolaldehyde + Phosphate  (cytosol)

IMP Biosynthesis
1. Phosphoribosylaminoimidazole carboxylase (AIRCr), EC 4.1.1.21
   5-amino-1-(5-phospho-D-ribosyl)imidazole + CO2 <=> 5-amino-1-(5-phospho-D-ribosyl)imidazole-4-carboxylate + H+  (cytosol)
   Genes: purE

Sulfur metabolism
1. Aminoacetaldehyde oxidation (ALDD31)
   Aminoacetaldehyde + H2O + NAD+ => Glycine + 2 H+ + NADH  (cytosol)
2. Adenosine 5'-phosphosulfate reductase; (APSR), EC 1.8.4.10
   Adenosine 5'-phosphosulfate + Reduced thioredoxin => AMP + 2 H+ + Sulfite + Oxidized thioredoxin  (cytosol)

Coenzymes and prosthetic groups
1. Biotin synthase (BTS_1), EC 2.8.1.6
   Dethiobiotin + 2 Sulfur => Biotin + H+ + Hydrogen sulfide  (cytosol)
   Genes: WP_041251050.1

Oxidative Phosphorylation
1. Calcium transport via ABC system (CA2abc), EC 3.6.3.8
   ATP [cytosol] + H2O [cytosol] + Calcium [extracellular space] => ADP [cytosol] + Calcium [cytosol] + H+ [cytosol] + Phosphate [cytosol]
   Genes: WP_041251095.1
2. Thioredoxin reductase (NADPH) (TRDR), EC 1.8.1.9
   H+ + NADPH + Oxidized thioredoxin => NADP+ + Reduced thioredoxin  (cytosol)
   Genes: trxB

Nitrogen metabolism
1. Carbamate kinase (CBMKr), EC 2.7.2.2
   ATP + CO2 + Ammonium <=> ADP + Carbamoyl phosphate + 2 H+  (cytosol)
   Genes: arcC
2. Nitrite Reductase (Menaquinole-8, periplasm) (NTRIR4pp)
   3 Menaquinol 8 [cytosol] + 2 H+ [periplasm] + Nitrite [periplasm] => 3 Menaquinone 8 [cytosol] + 2 H2O [periplasm] + Ammonium [periplasm]

Secondary transporters
1. Chorismate transport inout via proton symport (CHORt2)
   H+ [extracellular space] + Chorismate [extracellular space] <=> Chorismate [cytosol] + H+ [cytosol]

Phenylacetyl-CoA pathway
1. 1,2-Dihydroxy-1,2-dihydrophenylacetyl-CoA Hydratase/Isomerase/Ketothiolase complex (DHPACCOAHIT)
   CoA + 2 H2O + 1,2-Dihydroxy-1,2-dihydrophenylacetyl-CoA => (3S)-3-Hydroxyadipyl-CoA + Acetyl-CoA + H+ + H2  (cytosol)

Riboflavin metabolism
1. GTP cyclohydrolase II (GTPCII)
   GTP + 3 H2O => Formate + 2 H+ + Diphosphate + 2 5 Diamino 6 hydroxy 4 5 phosphoribosylamino pyrimidine  (cytosol)
   Genes: HMPREF0389_RS06710
2. Diaminohydroxyphosphoribosylaminopyrimidine deaminase (DHPPDA)
   H+ + H2O + 2 5 Diamino 6 hydroxy 4 5 phosphoribosylamino pyrimidine => 5-Amino-6-(5'-phosphoribosylamino)uracil + Ammonium  (cytosol)
   Genes: ribD

Fatty Acid Metabolism
1. PLIPA1E180, EC 3.1.1.32
   H2O + Phosphatidylethanolamine (dioctadecanoyl, n-C18:0) => 2-Acyl-sn-glycero-3-phosphoethanolamine (n-C18:0) + H+ + Octadecanoate (n-C18:0)  (cytosol)
2. FAS200
   3 H+ + Malonyl-CoA + 2 NADPH + Octadecanoate (n-C18:0) => CO2 + CoA + H2O + 2 NADP+ + Arachidic acid  (cytosol)

Fatty acid synthesis
1. Fatty acid biosynthesis (n-C20:0) (FASC200ACP)
   3 H+ + Malonyl-[acyl-carrier protein] + 2 NADPH + Octadecanoyl-ACP (n-C18:0ACP) => Acyl carrier protein + CO2 + H2O + 2 NADP+ + Eicosanoyl-ACP (n-C20:0)  (cytosol)

Putative Transporters
1. 4-aminobutyrate/glutamate antiport (GLUABUTt7)
   4-Aminobutanoate [cytosol] + L-Glutamate [extracellular space] <=> L-Glutamate [cytosol] + 4-Aminobutanoate [extracellular space]

Glycerolipid metabolism
1. D-Glyceraldehyde dehydrogenase (GLYALDDr), EC 1.2.1.3
   D-Glyceraldehyde + H2O + NAD+ => (R)-Glycerate + 2 H+ + NADH  (cytosol)
   Genes: HMPREF0389_RS07415

Glyoxylate and dicarboxylate metabolism
1. Glycolate oxidase (GLYCTO1), EC 1.1.3.15
   Glycolate + O2 => Glyoxylate + Hydrogen peroxide  (cytosol)
2. Serine-glyoxilate aminotransferase (SPT_syn), EC 2.6.1.45
   Glyoxylate + L-Serine <=> Glycine + Hydroxypyruvate  (cytosol)

Methylglyoxal Metabolism
1. Hydroxyacylglutathione hydrolase (GLYOX), EC 3.1.2.6
   H2O + (R)-S-Lactoylglutathione => Reduced glutathione + H+ + D-Lactate  (cytosol)
   Genes: HMPREF0389_RS00820 or HMPREF0389_RS02105
2. Methylglyoxal synthase (MGSA), EC 4.2.3.3
   Dihydroxyacetone phosphate => Methylglyoxal + Phosphate  (cytosol)
   Genes: none (spontaneous)

Calvin cycle/Pentose phosphate pathway
1. Glyoxalase I; Ni-dependent (GLYOX_1), EC 4.4.1.5
   (R)-S-Lactoylglutathione <=> Reduced glutathione + Methylglyoxal  (cytosol)

Glutathione metabolism
1. Glutathione peridoxase (GTHPi), EC 1.11.1.9
   2 Reduced glutathione + Hydrogen peroxide => Oxidized glutathione + 2 H2O  (cytosol)
   Genes: HMPREF0389_RS08465

Nitrite metabolism
1. Hydroxylamine reductase (HAMR), EC 1.7.99.1
   2 H+ + NADH + Hydroxylamine => H2O + NAD+ + Ammonium  (cytosol)
   Genes: hcp
2. NTRARz
   Nitrate + Reduced thioredoxin => H2O + Nitrite + Oxidized thioredoxin  (cytosol)
   Genes: HMPREF0389_RS06155

Murein Recycling
1. L-alanyl-gamma-L-glutamate peptidase (LALGP), EC 3.4.13.18
   L-alanine-L-glutamate + H2O => L-Alanine + L-Glutamate  (cytosol)
   Genes: HMPREF0389_RS02550

Citric Acid Cycle
1. Malate dehydrogenase (MDH), EC 1.1.1.37
   L-Malate + NAD+ <=> H+ + NADH + Oxaloacetate  (cytosol)
   Genes: HMPREF0389_RS00130 or WP_083799694.1
2. Ferredoxin oxidoreductase (OOR2)
   2-Oxoglutarate + CoA + Ferredoxin (oxidized form 4:2) => CO2 + H+ + Succinyl-CoA + Ferredoxin (reduced form 4:2)  (cytosol)

Redox Metabolism
1. MYCTR
   NADP+ + 2 Mycothiol (reduced) <=> H+ + NADPH + Mycothiol (oxidized - dimer)  (cytosol)
   Genes: HMPREF0389_RS05310
2. MYCTR2
   Oxidized glutathione + 2 Mycothiol (reduced) <=> 2 Reduced glutathione + Mycothiol (oxidized - dimer)  (cytosol)
   Genes: HMPREF0389_RS05310

NAD Metabolism
1. Nicotinate-mononucleotide adenylyltransferase (NADS2), EC 6.3.5.1
   ATP + Deamino-NAD+ + L-Glutamine + H2O => AMP + L-Glutamate + H+ + NAD+ + Diphosphate  (cytosol)
   Genes: WP_041251063.1
2. Purine nucleoside phosphorylase (PNP), EC 2.4.2.1
   Phosphate + N Ribosylnicotinamide C11H15N2O5 <=> H+ + Nicotinamide + Alpha-D-Ribose 1-phosphate  (cytosol)
   Genes: HMPREF0389_RS07325

Nicotinate and nicotinamide metabolism
1. NAPRTase (NAPRT), EC 2.4.2.11
   H+ + Nicotinate + 5-Phospho-alpha-D-ribose 1-diphosphate => Nicotinate D-ribonucleotide + Diphosphate  (cytosol)
   Genes: HMPREF0389_RS02675

Biomass and maintenance functions
1. Nucleoside-triphosphatase (ATP) (NTP1), EC 3.6.4.9
   ATP + H2O => ADP + H+ + Phosphate  (cytosol)
   Genes: ftsH or rsgA or dnaK
2. ATP maintenance requirement (ATPM), EC 3.6.1.15, 3.6.1.3, 3.6.1.5
   ATP + H2O => ADP + H+ + Phosphate  (cytosol)
   Genes: none (spontaneous)

Nitrate Reduction Pathway
1. Nitrite Reductase (hydroxylamine forming) (NTRIR5)
   5 H+ + Nitrite + 2 Ferredoxin (reduced form 4:2) => H2O + 2 Ferredoxin (oxidized form 4:2) + Hydroxylamine  (cytosol)

Glycine, serine and threonine metabolism
1. 2-Oxobutanoate dehydrogenase, cytosolic (OBDHc)
   2-Oxobutanoate + CoA + NAD+ => CO2 + NADH + Propanoyl-CoA  (cytosol)

Central Metabolism
1. 3-oxoacid CoA-transferase (Succinyl-CoA: acetoacetate) (OCOAT1), EC 2.8.3.5
   Acetoacetate + Succinyl-CoA => Acetoacetyl-CoA + Succinate  (cytosol)
   Genes: HMPREF0389_RS06865
2. Pyruvate,phosphate dikinase. (PPDK), EC 2.7.9.1
   ATP + Phosphate + Pyruvate => AMP + H+ + Phosphoenolpyruvate + Diphosphate  (cytosol)
   Genes: ppdK

Amino Acid Metabolism
1. Pyridoxal-5-phosphate synthase (PLPS)
   Glyceraldehyde 3-phosphate + L-Glutamine + Alpha-D-Ribose 5-phosphate => L-Glutamate + H+ + 3 H2O + Phosphate + Pyridoxal 5'-phosphate  (cytosol)
2. Ornithine transacetylase (ORNTAC), EC 2.3.1.35
   N2-Acetyl-L-ornithine + L-Glutamate <=> N-Acetyl-L-glutamate + Ornithine  (cytosol)
   Genes: argJ or HMPREF0389_RS04400

TCA cycle
1. Pyruvate carboxylase (PC), EC 6.4.1.1
   ATP + Bicarbonate + Pyruvate => ADP + H+ + Oxaloacetate + Phosphate  (cytosol)
   Genes: HMPREF0389_RS00790

Phenylalanine metabolism
1. Phenylacetyl-CoA oxygenase/reductase (PHACOAOR)
   H2 + O2 + Phenylacetyl-CoA => 1,2-Dihydroxy-1,2-dihydrophenylacetyl-CoA  (cytosol)

Propanoate metabolism
1. Propionyl-CoA carboxylase (PPCOAC), EC 6.4.1.3
   ATP + Bicarbonate + Propanoyl-CoA => ADP + H+ + (S)-Methylmalonyl-CoA + Phosphate  (cytosol)
   Genes: HMPREF0389_RS04325

Histidine metabolism
1. Phosphoribosylpyrophosphate synthetase (PRPPS), EC 2.7.6.1
   ATP + Alpha-D-Ribose 5-phosphate <=> AMP + H+ + 5-Phospho-alpha-D-ribose 1-diphosphate  (cytosol)
   Genes: HMPREF0389_RS05200

Energy Metabolism
1. Rubredoxin oxidoreductase (RDXR)
   NADH + 2 Rubredoxin oxidized => H+ + NAD+ + 2 Rubredoxin reduced  (cytosol)
   Genes: rd and HMPREF0389_RS08625
2. Rubredoxin oxygen reductase (ROO)
   4 H+ + O2 + 4 Rubredoxin reduced => 2 H2O + 4 Rubredoxin oxidized  (cytosol)
   Genes: rd and HMPREF0389_RS04650

Glycogen and sucrose metabolism
1. Sucrose phosphate synthase (SPS), EC 2.4.1.14
   D-Fructose 6-phosphate + UDPglucose => H+ + Sucrose 6-phosphate + UDP  (cytosol)
   Genes: HMPREF0389_RS03875

SUCC transport
1. Succinate transport via ABC system (SUCCabc)
   ATP [cytosol] + H2O [cytosol] + Succinate [extracellular space] => ADP [cytosol] + H+ [cytosol] + Phosphate [cytosol] + Succinate [cytosol]
   Genes: HMPREF0389_RS07055

Glycine, serine, alanine, and threonine metabolism
1. Threonine aldolase (THRAi), EC 4.1.2.5
   L-Threonine => Acetaldehyde + Glycine  (cytosol)
   Genes: HMPREF0389_RS01020

Aminosugar metabolism
1. UDP-N-acetyl-D-glucosamine 2-epimerase (Hydrolysis) (UAG2EMA), EC 5.1.3.7
   H2O + UDP-N-acetyl-D-glucosamine => N-Acetyl-D-mannosamine + H+ + UDP  (cytosol)
   Genes: wecB